Pathway: Glycolysis / Gluconeogenesis - Klebsiella pneumoniae subsp. pneumoniae KPR0928
KEGG pathway kpq00010
Organism: Klebsiella pneumoniae subsp. pneumoniae KPR0928 (Prokaryotes > Bacteria > Enterobacteria > Klebsiella)
Genes are placed on KEGG's reference pathway by orthology. The organism may not use every step.
Class: Metabolism > Carbohydrate metabolism

Glycolysis (Embden-Meyerhof pathway), glucose => pyruvate (module M00001, complete in this genome)
1. alpha-D-Glucose => alpha-D-Glucose 6-phosphate. ATP + alpha-D-Glucose <=> ADP + alpha-D-Glucose 6-phosphate (R01786, EC 2.7.1.2). Catalysed by glucokinase: glk (KPR0928_18595).
2. alpha-D-Glucose 6-phosphate <=> D-Fructose 6-phosphate (R13199, EC 5.3.1.9). Catalysed by glucose-6-phosphate isomerase: pgi (KPR0928_01350).
3. D-Fructose 6-phosphate => D-Fructose 1,6-bisphosphate. ATP + D-Fructose 6-phosphate <=> ADP + D-Fructose 1,6-bisphosphate (R00756, EC 2.7.1.11). Catalysed by 6-phosphofructokinase 1: KPR0928_00235, KPR0928_00390; 6-phosphofructokinase 2: KPR0928_15625.
4. D-Fructose 1,6-bisphosphate <=> Glycerone phosphate + D-Glyceraldehyde 3-phosphate (R01068, EC 4.1.2.13). Catalysed by fructose-bisphosphate aldolase, class II: KPR0928_00250, KPR0928_05370, KPR0928_21525; fructose-bisphosphate aldolase, class I: KPR0928_17655.
5. Glycerone phosphate <=> D-Glyceraldehyde 3-phosphate. D-Glyceraldehyde 3-phosphate <=> Glycerone phosphate (R01015, EC 5.3.1.1). Catalysed by triosephosphate isomerase (TIM): KPR0928_25225.
6. D-Glyceraldehyde 3-phosphate <=> 3-Phospho-D-glyceroyl phosphate. D-Glyceraldehyde 3-phosphate + Orthophosphate + NAD+ <=> 3-Phospho-D-glyceroyl phosphate + NADH + H+ (R01061, EC 1.2.1.12). Catalysed by glyceraldehyde 3-phosphate dehydrogenase (phosphorylating): KPR0928_10505, KPR0928_12040, KPR0928_13205.
7. 3-Phospho-D-glyceroyl phosphate <=> 3-Phospho-D-glycerate. ATP + 3-Phospho-D-glycerate <=> ADP + 3-Phospho-D-glyceroyl phosphate (R01512, EC 2.7.2.3). Catalysed by phosphoglycerate kinase: KPR0928_21530.
8. 3-Phospho-D-glycerate <=> 2-Phospho-D-glycerate. 2-Phospho-D-glycerate <=> 3-Phospho-D-glycerate (R01518, EC 5.4.2.11, 5.4.2.12). Catalysed by 2,3-bisphosphoglycerate-dependent phosphoglycerate mutase: gpmA (KPR0928_07890); 2,3-bisphosphoglycerate-independent phosphoglycerate mutase: KPR0928_24985; 2,3-bisphosphoglycerate-dependent phosphoglycerate mutase: KPR0928_03595.
9. 2-Phospho-D-glycerate <=> Phosphoenolpyruvate. 2-Phospho-D-glycerate <=> Phosphoenolpyruvate + H2O (R00658, EC 4.2.1.11). Catalysed by enolase 1/2/3: eno (KPR0928_20395).
10. Phosphoenolpyruvate => Pyruvate. ATP + Pyruvate <=> ADP + Phosphoenolpyruvate (R00200, EC 2.7.1.40). Catalysed by pyruvate kinase: KPR0928_15355, KPR0928_16590.

Gluconeogenesis, oxaloacetate => fructose-6P (module M00003, complete in this genome)
1. Oxaloacetate => Phosphoenolpyruvate. ATP + Oxaloacetate <=> ADP + Phosphoenolpyruvate + CO2 (R00341, EC 4.1.1.49). Catalysed by phosphoenolpyruvate carboxykinase (ATP): KPR0928_16150, KPR0928_24035.
2. Phosphoenolpyruvate <=> 2-Phospho-D-glycerate. Reaction R00658 (eno), as in step 9 of module M00001.
3. 2-Phospho-D-glycerate <=> 3-Phospho-D-glycerate. Reaction R01518 (gpmA, KPR0928_24985, KPR0928_03595), as in step 8 of module M00001.
4. 3-Phospho-D-glycerate <=> 3-Phospho-D-glyceroyl phosphate. Reaction R01512 (KPR0928_21530), as in step 7 of module M00001.
5. 3-Phospho-D-glyceroyl phosphate <=> D-Glyceraldehyde 3-phosphate. Reaction R01061 (KPR0928_10505, KPR0928_12040, KPR0928_13205), as in step 6 of module M00001.
6. D-Glyceraldehyde 3-phosphate <=> Glycerone phosphate. Reaction R01015 (KPR0928_25225), as in step 5 of module M00001.
7. Glycerone phosphate + D-Glyceraldehyde 3-phosphate <=> D-Fructose 1,6-bisphosphate. Reaction R01068 (KPR0928_00250, KPR0928_05370, KPR0928_21525, KPR0928_17655), as in step 4 of module M00001.
8. D-Fructose 1,6-bisphosphate => D-Fructose 6-phosphate. D-Fructose 1,6-bisphosphate + H2O <=> D-Fructose 6-phosphate + Orthophosphate (R00762, EC 3.1.3.11). Catalysed by fructose-1,6-bisphosphatase II: KPR0928_25205; fructose-1,6-bisphosphatase I: KPR0928_02430.

Pyruvate oxidation, pyruvate => acetyl-CoA (module M00307, complete in this genome)
1. Pyruvate + Thiamin diphosphate => 2-(alpha-Hydroxyethyl)thiamine diphosphate. Pyruvate + Thiamin diphosphate <=> 2-(alpha-Hydroxyethyl)thiamine diphosphate + CO2 (R00014, EC 1.2.4.1). Catalysed by pyruvate dehydrogenase E1 component: aceE (KPR0928_04225).
2. 2-(alpha-Hydroxyethyl)thiamine diphosphate + Enzyme N6-(lipoyl)lysine <=> [Dihydrolipoyllysine-residue acetyltransferase] S-acetyldihydrolipoyllysine + Thiamin diphosphate (R03270, EC 1.2.4.1). Catalysed by pyruvate dehydrogenase E1 component: aceE.
3. [Dihydrolipoyllysine-residue acetyltransferase] S-acetyldihydrolipoyllysine <=> Acetyl-CoA + Enzyme N6-(dihydrolipoyl)lysine. Acetyl-CoA + Enzyme N6-(dihydrolipoyl)lysine <=> CoA + [Dihydrolipoyllysine-residue acetyltransferase] S-acetyldihydrolipoyllysine (R02569, EC 2.3.1.12). Catalysed by pyruvate dehydrogenase E2 component (dihydrolipoyllysine-residue acetyltransferase): aceF (KPR0928_04230).
Alternative to steps 1-3: Pyruvate => Acetyl-CoA. Pyruvate + CoA + NAD+ <=> Acetyl-CoA + CO2 + NADH + H+ (R00209, EC 1.2.1.104). Catalysed by pyruvate dehydrogenase E1 component: aceE; dihydrolipoyl dehydrogenase: KPR0928_04235; pyruvate dehydrogenase E2 component (dihydrolipoyllysine-residue acetyltransferase): aceF. Alternatively: 2 Reduced ferredoxin + Acetyl-CoA + CO2 + 2 H+ <=> 2 Oxidized ferredoxin + Pyruvate + CoA (R01196, EC 1.2.7.1). Catalysed by pyruvate-ferredoxin/flavodoxin oxidoreductase: KPR0928_11800. Alternatively: Pyruvate + CoA + Oxidized flavodoxin <=> Acetyl-CoA + CO2 + Reduced flavodoxin (R10866, EC 1.2.8.1). Catalysed by pyruvate-ferredoxin/flavodoxin oxidoreductase: KPR0928_11800.
4. Enzyme N6-(dihydrolipoyl)lysine <=> Enzyme N6-(lipoyl)lysine. Enzyme N6-(dihydrolipoyl)lysine + NAD+ <=> Enzyme N6-(lipoyl)lysine + NADH + H+ (R07618, EC 1.8.1.4). Catalysed by dihydrolipoyl dehydrogenase: KPR0928_04235.

Further reactions
alpha-D-Glucose <=> beta-D-Glucose (R01602, EC 5.1.3.3). Catalysed by aldose 1-epimerase: galM (KPR0928_07895).
beta-D-Glucose => beta-D-Glucose 6-phosphate. ATP + beta-D-Glucose <=> ADP + beta-D-Glucose 6-phosphate (R01600, EC 2.7.1.2). Catalysed by glucokinase: glk.
alpha-D-Glucose 6-phosphate <=> beta-D-Glucose 6-phosphate (R02739, EC 5.1.3.15, 5.3.1.9). Catalysed by glucose-6-phosphate 1-epimerase: KPR0928_10500; glucose-6-phosphate isomerase: pgi.
alpha-D-Glucose 6-phosphate <=> beta-D-Fructose 6-phosphate (R02740, EC 5.3.1.9). Catalysed by glucose-6-phosphate isomerase: pgi.
Pyruvate <=> Phosphoenolpyruvate. ATP + Pyruvate + H2O <=> AMP + Phosphoenolpyruvate + Orthophosphate (R00199, EC 2.7.9.2). Catalysed by pyruvate, water dikinase: KPR0928_15505.
Acetate => Acetyl-CoA. ATP + Acetate + CoA <=> AMP + Diphosphate + Acetyl-CoA (R00235, EC 6.2.1.1). Catalysed by acetyl-CoA synthetase: KPR0928_01680.
Acetaldehyde <=> Acetate. Acetaldehyde + NADP+ + H2O <=> Acetate + NADPH + H+ (R00711, EC 1.2.1.-). Catalysed by aldehyde dehydrogenase: KPR0928_19725.
(S)-Lactate <=> Pyruvate. (S)-Lactate + NAD+ <=> Pyruvate + NADH + H+ (R00703, EC 1.1.1.27). Catalysed by L-lactate dehydrogenase: ldh (KPR0928_12780).
Ethanol <=> Acetaldehyde. Ethanol + NADP+ <=> Acetaldehyde + NADPH + H+ (R00746, EC 1.1.1.2). Catalysed by alcohol/geraniol dehydrogenase (NADP+): KPR0928_02765; alcohol dehydrogenase (NADP+): KPR0928_25325.
Ethanol <=> Acetaldehyde. Ethanol + NAD+ <=> Acetaldehyde + NADH + H+ (R00754, EC 1.1.1.1). Catalysed by S-(hydroxymethyl)glutathione dehydrogenase / alcohol dehydrogenase: KPR0928_14455; alcohol dehydrogenase: KPR0928_18845; acetaldehyde dehydrogenase / alcohol dehydrogenase: KPR0928_15705; alcohol dehydrogenase, propanol-preferring: adhP (KPR0928_13940); alcohol dehydrogenase: KPR0928_00305.
D-Glucose 1-phosphate => alpha-D-Glucose. D-Glucose 1-phosphate + H2O <=> alpha-D-Glucose + Orthophosphate (R00947, EC 3.1.3.10). Catalysed by glucose-1-phosphatase: KPR0928_09695; glucose-1-phosphatase: KPR0928_00165.
D-Glucose 1-phosphate <=> alpha-D-Glucose 6-phosphate (R00959, EC 5.4.2.2). Catalysed by phosphoglucomutase: KPR0928_07640.
D-Glucose => alpha-D-Glucose 6-phosphate. Protein N(pi)-phospho-L-histidine + D-Glucose <=> Protein histidine + alpha-D-Glucose 6-phosphate (R02738, EC 2.7.1.199). Catalysed by sugar PTS system EIIA component: KPR0928_18730; glucose PTS system EIICB or EIICBA component: KPR0928_10055; maltose/glucose PTS system EIICB component: KPR0928_12090.
Salicin => Salicin 6-phosphate. Protein N(pi)-phospho-L-histidine + Salicin <=> Protein histidine + Salicin 6-phosphate (R04394, EC 2.7.1.-). Catalysed by beta-glucoside (arbutin/salicin/cellobiose) PTS system EIICB component: KPR0928_20035; sugar PTS system EIIA component: KPR0928_18730.
Salicin 6-phosphate => beta-D-Glucose 6-phosphate. Salicin 6-phosphate + H2O <=> Salicyl alcohol + beta-D-Glucose 6-phosphate (R05134, EC 3.2.1.86). Catalysed by 6-phospho-beta-glucosidase: KPR0928_02545, KPR0928_10740, KPR0928_11125; 6-phospho-beta-glucosidase: KPR0928_08320, KPR0928_14500, KPR0928_17790, KPR0928_19020, KPR0928_20040, KPR0928_20125, KPR0928_20980, KPR0928_21415.
Arbutin => Arbutin 6-phosphate. Protein N(pi)-phospho-L-histidine + Arbutin <=> Protein histidine + Arbutin 6-phosphate (R05132, EC 2.7.1.-). Catalysed by beta-glucoside (arbutin/salicin/cellobiose) PTS system EIICB component: KPR0928_20035; sugar PTS system EIIA component: KPR0928_18730.
Arbutin 6-phosphate => beta-D-Glucose 6-phosphate. Arbutin 6-phosphate + H2O <=> Hydroquinone + beta-D-Glucose 6-phosphate (R05133, EC 3.2.1.86). Catalysed by 6-phospho-beta-glucosidase: KPR0928_02545, KPR0928_10740, KPR0928_11125; 6-phospho-beta-glucosidase: KPR0928_08320, KPR0928_14500, KPR0928_17790, KPR0928_19020, KPR0928_20040, KPR0928_20125, KPR0928_20980, KPR0928_21415.

Other genes on the map
KPR0928_15100: alcohol dehydrogenase [K06150; EC 1.1.99.3]

Modules complete in this genome
Glycolysis, core module involving three-carbon compounds (M00002)
Gluconeogenesis, oxaloacetate => fructose-6P (M00003)
Glycolysis (Embden-Meyerhof pathway), glucose => pyruvate (M00001)
Pyruvate oxidation, pyruvate => acetyl-CoA (M00307)
